De Novo Triacylglycerol Biosynthesis TG(18:0/18:0/22:2(13Z,16Z)) (SMP0089830, PW090850)

Organism: Rattus norvegicus
Category: Metabolic

Summary
A triglyceride (TG, triacylglycerol, TAG, or triacylglyceride) is an ester derived from glycerol and three fatty acids. Triglycerides are the main constituents of body fat in humans and other animals, as well as vegetable fat. They are also present in the blood to enable the bidirectional transference of adipose fat and blood glucose from the liver, and are a major component of human skin oils (Wikipedia). De novo biosynthesis of triglycerides is also known as the phosphatidic acid pathway, and it is mainly associated with the liver and adipose tissue. All membrane-localized enzymes are coloured dark green in the image. First, dihydroxyacetone phosphate (or glycerone phosphate) from glycolysis is used by the cytosolic enzyme glycerol-3-phosphate dehydrogenase [NAD(+)] to synthesize sn-glycerol 3-phosphate. Second, the mitochondrial outer membrane enzyme glycerol-3-phosphate acyltransferase esterifies an acyl-group to the sn-1 position of sn-glycerol 3-phosphate to form 1-acyl-sn-glycerol 3-phosphate (lysophosphatidic acid or LPA). The next three steps are localized to the endoplasmic reticulum membrane. The enzyme 1-acyl-sn-glycerol-3-phosphate acyltransferase converts LPA into phosphatidic acid (1,2-diacyl-sn-glycerol 3-phosphate) by esterifying an acyl-group to the sn-2 position of the glycerol backbone. Next, magnesium-dependent phosphatidate phosphatase catalyzes the conversion of phosphatidic acid into diacylglycerol. Last, the enzyme diacylglycerol O-acyltransferase synthesizes triacylglycerol from diacylglycerol and a fatty acyl-CoA.

Reactions
1. NADH + Dihydroxyacetone phosphate + Hydrogen Ion => NAD + Glycerol 3-phosphate; enzyme: Glycerol-3-phosphate dehydrogenase [NAD(+)], cytoplasmic (Gpd1l)
2. Stearoyl-CoA + Glycerol 3-phosphate => Coenzyme A + LPA(18:0/0:0); enzyme: Glycerol-3-phosphate acyltransferase 2, mitochondrial (Gpat2)
3. Transport: LPA(18:0/0:0) [Mitochondrial Outer Membrane] => LPA(18:0/0:0) [Endoplasmic Reticulum Membrane]
4. Stearoyl-CoA + LPA(18:0/0:0) => Coenzyme A + PA(18:0/18:0); enzyme: 1-acylglycerol-3-phosphate O-acyltransferase 1
5. Water + PA(18:0/18:0) => DG(18:0/18:0/0:0) + Phosphate; enzyme: Lipin 2
6. DG(18:0/18:0/0:0) + Docosadienoyl-CoA => Coenzyme A + TG(18:0/18:0/22:2(13Z,16Z)); enzyme: Diacylglycerol O-acyltransferase (Dgat1)

Linked pathways
Glycolysis via Dihydroxyacetone phosphate

Proteins
Glycerol-3-phosphate dehydrogenase [NAD(+)] (Gpd1l, D3ZAP9); Glycerol-3-phosphate acyltransferase 2, mitochondrial (Gpat2, D3ZI76); 1-acylglycerol-3-phosphate O-acyltransferase 1; Lipin 2; Diacylglycerol O-acyltransferase 1 (Dgat1, Q9ERM3)

Metabolites
Coenzyme A; DG(18:0/18:0/0:0); Dihydroxyacetone phosphate; Docosadienoyl-CoA; Glycerol 3-phosphate; Hydrogen Ion; LPA(18:0/0:0); NAD; NADH; PA(18:0/18:0); Phosphate; Stearoyl-CoA; TG(18:0/18:0/22:2(13Z,16Z)); Water